Plant polysaccharide degradation in Escherichia coli O104 H4 str GOS2
Subsystem of AGORA2 Escherichia coli O104 H4 str GOS2, a genome-scale metabolic model of Escherichia coli O104 H4 str GOS2, version 2.01. It holds 6 reactions and 6 genes.

reaction | equation | compartment | EC | gene rule | PMID
ABGAFT: UDP-apiose:apigenin 7-O-beta-D-glucoside 2-O-beta-D-apiofuranosyltransferase | Apigenin 7-O-beta-D-glucoside + UDP-apiose <=> Apigenin 7-O-[beta-D-apiosyl-(1->2)-beta-D-glucoside] + H+ + UDP | cytosol | - | IQC_RS0111490 | -
ARABPT: ATP:L-arabinose 1-phosphotransferase | L-arabinose + ATP <=> ADP + beta-L-Arabinose 1-phosphate | cytosol | - | WP_000144117.1 or IQC_RS0122075 | -
GALS3: a-galactosidase (melibiose) | H2O + Melibiose => D-Galactose + D-glucose | cytosol | 3.2.1.22 | IQC_RS0118430 | -
STYSGH: a-galactosidase (stachyose) | H2O + Stachyose <=> D-Galactose + Raffinose | cytosol | 3.2.1.22 | IQC_RS0118430 | -
RAFGH: Raffinose galactohydrolase | H2O + Raffinose => D-Galactose + Sucrose | cytosol | 3.2.1.22 | IQC_RS0118430 | -
SUCR: sucrose hydrolyzing enzyme | H2O + Sucrose => D-Fructose + D-glucose | cytosol | 3.2.1.26 | IQC_RS0104500 or WP_000649004.1 | -